# Metabolic pathways - Cercocebus atys (sooty mangabey) (part 14 of 14)
KEGG pathway caty01100
Organism: Cercocebus atys (sooty mangabey) (Eukaryotes > Animals > Mammals > Primates)
The steps and any description are KEGG's general ones. This genome's genes are matched to them by orthology.

## Further reactions
* N-Acetyl-D-galactosamine <=> N-Acetyl-alpha-D-galactosamine 1-phosphate. N-Acetyl-D-galactosamine + ATP <=> N-Acetyl-alpha-D-galactosamine 1-phosphate + ADP (R08967, EC 2.7.1.157). Catalysed by N-acetylgalactosamine kinase: GALK2 (105588211).
* Links Long-chain acyl-CoA and CoA. Long-chain acyl-CoA + H2O <=> Long-chain fatty acid + CoA (R09450, EC 3.1.2.2). Catalysed by acyl-coenzyme A thioesterase 1/2/4: 105599560, ACOT4, 105599569; acyl-coenzyme A thioesterase THEM4: THEM4 (105590243); acyl-coenzyme A thioesterase 7: ACOT7; acyl-coenzyme A thioesterase THEM5: THEM5 (105590305); acyl-coenzyme A thioesterase MBLAC2: MBLAC2 (105599087).
* Prostaglandin F2alpha <=> Prostaglandin H2. Thioredoxin + Prostaglandin H2 <=> Thioredoxin disulfide + Prostaglandin F2alpha (R09506, EC 1.11.1.20). Catalysed by prostamide/prostaglandin F2alpha synthase: PRXL2B (105594459).
* FADH2 <=> FAD. FAD + NADPH + H+ <=> FADH2 + NADP+ (R09520, EC 1.5.1.30). Catalysed by biliverdin reductase / flavin reductase: BLVRB.
* Phosphatidylinositol-3,4,5-trisphosphate <=> 1-Phosphatidyl-1D-myo-inositol 3,4-bisphosphate. Phosphatidylinositol-3,4,5-trisphosphate + H2O <=> 1-Phosphatidyl-1D-myo-inositol 3,4-bisphosphate + Orthophosphate (R09827, EC 3.1.3.36, 3.1.3.86). Catalysed by inositol polyphosphate 5-phosphatase INPP5B/F: OCRL, INPP5B; phosphatidylinositol-3,4,5-trisphosphate 5-phosphatase 1: INPP5D (105591663); phosphatidylinositol-3,4,5-trisphosphate 5-phosphatase 2: INPPL1 (105578792); inositol polyphosphate 5-phosphatase INPP5E: INPP5E; synaptojanin: SYNJ1, SYNJ2.
* Leukotriene C4 <=> Leukotriene D4. Leukotriene C4 + H2O <=> Leukotriene D4 + L-Glutamate (R09875, EC 3.4.19.14). Catalysed by gamma-glutamyltranspeptidase / glutathione hydrolase / leukotriene-C4 hydrolase: 105572754, GGT1, 105599372, GGT5.
* 2,3-Epoxymenaquinone <=> Menaquinol. 2,3-Epoxymenaquinone + Gla protein + H2O <=> Menaquinol + Gla protein precursor + CO2 + Oxygen (R09991, EC 4.1.1.90). Catalysed by vitamin K-dependent gamma-carboxylase: GGCX.
* 2,3-Epoxymenaquinone <=> Menaquinone. 2,3-Epoxymenaquinone + Dithiothreitol <=> Menaquinone + Oxidized dithiothreitol + H2O (R09992, EC 1.17.4.4). Catalysed by vitamin-K-epoxide reductase (warfarin-sensitive): 105574592, 105581545, VKORC1L1, VKORC1.
* Linamarin <=> Acetone cyanohydrin. Linamarin + H2O <=> Acetone cyanohydrin + beta-D-Glucose (R10040, EC 3.2.1.21). Catalysed by beta-glucosidase: 105579000.
* N-Acetylaspartylglutamylglutamate <=> N-Acetylaspartylglutamate. N-Acetylaspartylglutamylglutamate + H2O <=> N-Acetylaspartylglutamate + L-Glutamate (R10688, EC 3.4.17.21). Catalysed by glutamate carboxypeptidase II (folate hydrolase 1): FOLH1B (105592968).
* N-Acetylaspartylglutamate <=> N-Acetyl-L-aspartate. ATP + N-Acetyl-L-aspartate + L-Glutamate <=> ADP + Orthophosphate + N-Acetylaspartylglutamate (R10678, EC 6.3.2.41, 6.3.2.42). Catalysed by beta-citrylglutamate/N-acetylaspartylglutamate synthase: RIMKLB; N-acetylaspartylglutamate/N-acetylaspartylglutamylglutamate synthase: RIMKLA (105594671).
* N-Acetylaspartylglutamate <=> N-Acetyl-L-aspartate. N-Acetylaspartylglutamate + H2O <=> N-Acetyl-L-aspartate + L-Glutamate (R10687, EC 3.4.17.21). Catalysed by glutamate carboxypeptidase II (folate hydrolase 1): FOLH1B.
* N-Acetylaspartylglutamylglutamate <=> N-Acetylaspartylglutamate. ATP + N-Acetylaspartylglutamate + L-Glutamate <=> ADP + Orthophosphate + N-Acetylaspartylglutamylglutamate (R10693, EC 6.3.2.42). Catalysed by N-acetylaspartylglutamate/N-acetylaspartylglutamylglutamate synthase: RIMKLA.
* Very-long-chain (3R)-3-hydroxyacyl-CoA <=> Very-long-chain 3-oxoacyl-CoA. Very-long-chain (3R)-3-hydroxyacyl-CoA + NADP+ <=> Very-long-chain 3-oxoacyl-CoA + NADPH + H+ (R10826, EC 1.1.1.330). Catalysed by 17beta-estradiol 17-dehydrogenase / very-long-chain 3-oxoacyl-CoA reductase: HSD17B12.
* Very-long-chain (3R)-3-hydroxyacyl-CoA <=> Very-long-chain trans-2,3-dehydroacyl-CoA. Very-long-chain (3R)-3-hydroxyacyl-CoA <=> Very-long-chain trans-2,3-dehydroacyl-CoA + H2O (R10827, EC 4.2.1.134). Catalysed by very-long-chain (3R)-3-hydroxyacyl-CoA dehydratase: HACD1 (105583829), HACD4 (105584003), HACD2 (105589788), HACD3 (105600999).
* 1-Phosphatidyl-1D-myo-inositol 3,5-bisphosphate <=> 1-Phosphatidyl-1D-myo-inositol 5-phosphate. 1-Phosphatidyl-1D-myo-inositol 3,5-bisphosphate + H2O <=> 1-Phosphatidyl-1D-myo-inositol 5-phosphate + Orthophosphate (R10928, EC 3.1.3.95). Catalysed by myotubularin: MTM1; myotubularin-related protein 1/2: MTMR2 (105591379), MTMR1 (105595504); myotubularin-related protein 3/4: MTMR3 (105575711), MTMR4 (105583317); myotubularin-related protein 6/7/8: MTMR8 (105586175), MTMR6 (105597030), MTMR7 (105601385); myotubularin-related protein 14: MTMR14 (105585754).
* 1-Phosphatidyl-1D-myo-inositol 5-phosphate <=> 1-Phosphatidyl-D-myo-inositol 4,5-bisphosphate. ATP + 1-Phosphatidyl-1D-myo-inositol 5-phosphate <=> ADP + 1-Phosphatidyl-D-myo-inositol 4,5-bisphosphate (R05803, EC 2.7.1.149). Catalysed by 1-phosphatidylinositol-5-phosphate 4-kinase: PIP4K2B (105579530), PIP4K2A (105583793), PIP4K2C (105587346).
* (S)-2-Aminobutanoate <=> 2-Oxobutanoate. (S)-2-Aminobutanoate + 2-Oxoglutarate <=> 2-Oxobutanoate + L-Glutamate (R10991, EC 2.6.1.42). Catalysed by branched-chain amino acid aminotransferase: BCAT1, BCAT2.
* (S)-2-Aminobutanoate <=> 2-Oxobutanoate. L-Alanine + 2-Oxobutanoate <=> Pyruvate + (S)-2-Aminobutanoate (R10992, EC 2.6.1.44). Catalysed by alanine-glyoxylate transaminase / (R)-3-amino-2-methylpropionate-pyruvate transaminase: AGXT2.
* (S)-2-Aminobutanoate <=> gamma-L-Glutamyl-L-2-aminobutyrate. ATP + L-Glutamate + (S)-2-Aminobutanoate <=> ADP + Orthophosphate + gamma-L-Glutamyl-L-2-aminobutyrate (R10993, EC 6.3.2.2). Catalysed by glutamate---cysteine ligase catalytic subunit: GCLC; glutamate---cysteine ligase regulatory subunit: GCLM.
* gamma-L-Glutamyl-L-2-aminobutyrate <=> Ophthalmate. ATP + gamma-L-Glutamyl-L-2-aminobutyrate + Glycine <=> ADP + Orthophosphate + Ophthalmate (R10994, EC 6.3.2.3). Catalysed by glutathione synthase: GSS.
* Isomaltose <=> D-Glucose. Isomaltose + H2O <=> alpha-D-Glucose + D-Glucose (R01718, EC 3.2.1.10). Catalysed by sucrase-isomaltase: SI.
* 1-Phosphatidyl-1D-myo-inositol 3,5-bisphosphate <=> 1-Phosphatidyl-1D-myo-inositol 3-phosphate. 1-Phosphatidyl-1D-myo-inositol 3,5-bisphosphate + H2O <=> 1-Phosphatidyl-1D-myo-inositol 3-phosphate + Orthophosphate (R12124, EC 3.1.3.-). Catalysed by phosphatidylinositol 3,5-bisphosphate 5-phosphatase: FIG4 (105581358).
* Polyprenol <=> Dolichol. Dolichol + NADP+ <=> Polyprenol + NADPH + H+ (R12299, EC 1.3.1.94). Catalysed by 3-oxo-5-alpha-steroid 4-dehydrogenase 3 / polyprenol reductase: SRD5A3.
* Dolichol <=> Dolichyl phosphate. CTP + Dolichol <=> CDP + Dolichyl phosphate (R01018, EC 2.7.1.108). Catalysed by dolichol kinase: DOLK (105576207).
* Dolichol <=> Dolichal. Dolichol + NADP+ <=> Dolichal + NADPH + H+ (R13403, EC 1.1.1.441). Catalysed by polyprenol dehydrogenase [NAD(P)H]: DHRSX (105574775).
* Dolichal <=> ditrans,polycis-Polyprenal. Dolichal + NADP+ <=> ditrans,polycis-Polyprenal + NADPH + H+ (R13444, EC 1.3.1.94). Catalysed by 3-oxo-5-alpha-steroid 4-dehydrogenase 3 / polyprenol reductase: SRD5A3.
* C22972 <=> C22966 + Hexadecanoic acid. C22972 + H2O <=> C22966 + Hexadecanoic acid (R12687, EC 3.-.-.-). Catalysed by GPI inositol-deacylase: PGAP1.
* C22966 <=> C22967. C22966 + H2O <=> C22967 + Unsaturated fatty acid (R13395, EC 3.1.1.-). Catalysed by post-GPI attachment to proteins factor 3: PGAP3.
* Daidzin <=> Daidzein. Daidzin + H2O <=> Daidzein + beta-D-Glucose (R13051, EC 3.2.1.21). Catalysed by beta-glucosidase: 105579000.
* Sialyl-3-paragloboside <=> IV4GalNAcb-SPG ganglioside. Sialyl-3-paragloboside + UDP-N-acetyl-D-galactosamine <=> IV4GalNAcb-SPG ganglioside + UDP (R13169, EC 2.4.1.165). Catalysed by beta-1,4-N-acetylgalactosaminyltransferase 2: B4GALNT2 (105579713).
* Globo-H <=> Globo-A. Globo-H + UDP-N-acetyl-D-galactosamine <=> Globo-A + UDP (R13171, EC 2.4.1.40). Catalysed by histo-blood group ABO system transferase: ABO.
* Globo-H <=> Globo-B. Globo-H + UDP-D-galactose <=> Globo-B + UDP (R13172, EC 2.4.1.37). Catalysed by histo-blood group ABO system transferase: ABO.
* Type II A antigen <=> III3,IV2Fuca,IV3GalNAca-nLc4-Cer. Type II A antigen + GDP-L-fucose <=> III3,IV2Fuca,IV3GalNAca-nLc4-Cer + GDP (R13173, EC 2.4.1.65). Catalysed by galactoside 3(4)-fucosyltransferase 3: 105584486, 105591841, 105591842.
* 5alpha-Pregnane-3,20-dione <=> 5alpha-Pregnan-17alpha-ol-3,20-dione. 5alpha-Pregnane-3,20-dione + [Reduced NADPH---hemoprotein reductase] + Oxygen <=> 5alpha-Pregnan-17alpha-ol-3,20-dione + [Oxidized NADPH---hemoprotein reductase] + H2O (R13212, EC 1.14.14.19). Catalysed by steroid 17alpha-monooxygenase / 17alpha-hydroxyprogesterone deacetylase: CYP17A1.
* (GlcN)1 (Man)3 (EtN)2 (P)2 (protein)1 (Ino-P)1 <=> (GalNAc)1 (GlcN)1 (Man)3 (EtN)2 (P)2 (protein)1 (Ino-P)1. UDP-N-acetyl-D-galactosamine + G13046 <=> UDP + G13350 (R13390). Catalysed by post-GPI attachment to proteins factor 4: PGAP4 (105593017).
* (GalNAc)1 (GlcN)1 (Man)3 (EtN)2 (P)2 (protein)1 (Ino-P)1 <=> (Gal)1 (GalNAc)1 (GlcN)1 (Man)3 (EtN)2 (P)2 (protein)1 (Ino-P)1. UDP-D-galactose + G13350 <=> UDP + G13351 (R13391, EC 2.4.1.62). Catalysed by ganglioside galactosyltransferase: B3GALT4.
* Polyprenol <=> ditrans,polycis-Polyprenal. Polyprenol + NAD+ <=> ditrans,polycis-Polyprenal + NADH + H+ (R13402, EC 1.1.1.441). Catalysed by polyprenol dehydrogenase [NAD(P)H]: DHRSX.
* 21-Deoxycortisol <=> 11beta-Hydroxyandrost-4-ene-3,17-dione. 21-Deoxycortisol + [Reduced NADPH---hemoprotein reductase] + Oxygen <=> 11beta-Hydroxyandrost-4-ene-3,17-dione + Acetate + [Oxidized NADPH---hemoprotein reductase] + H2O (R13460, EC 1.14.14.32). Catalysed by steroid 17alpha-monooxygenase / 17alpha-hydroxyprogesterone deacetylase: CYP17A1.
* Acyl-[acyl-carrier protein] + Malonyl-[acyl-carrier protein] <=> 3-Oxoacyl-[acyl-carrier protein] + CO2 + Acyl-carrier protein (R02768, EC 2.3.1.179). Catalysed by 3-oxoacyl-[acyl-carrier-protein] synthase II: OXSM.

## Other genes on the map
* 105578094: cytochrome b-c1 complex subunit Rieske, mitochondrial [K00411; EC 7.1.1.8]
* CYTB (26408652): cytochrome b [K00412]
* 105581237: cytochrome c1, heme protein, mitochondrial [K00413]
* 105573662: cytochrome b-c1 complex subunit 1, mitochondrial [K00414]
* 105586358: cytochrome b-c1 complex subunit 2, mitochondrial [K00415]
* 105571349: cytochrome b-c1 complex subunit 6, mitochondrial [K00416]
* 105594572: cytochrome b-c1 complex subunit 6, mitochondrial isoform X1 [K00416]
* 105586502: cytochrome b-c1 complex subunit 7 isoform X1 [K00417]
* 105599753: cytochrome b-c1 complex subunit 8 [K00418]
* 105591726: cytochrome b-c1 complex subunit 10 [K00420]
* SCD5 (105576807): stearoyl-CoA desaturase 5 [K00507; EC 1.14.19.1]
* SCD (105581835): acyl-CoA desaturase isoform X1 [K00507; EC 1.14.19.1]
* B3GAT1 (105573543): galactosylgalactosylxylosylprotein 3-beta-glucuronosyltransferase 1 isoform X1 [K00735; EC 2.4.1.135]
* ST6GAL2 (105583608): beta-galactoside alpha-2,6-sialyltransferase 2 [K00779; EC 2.4.3.1]
* ATP4A (105578179): potassium-transporting ATPase alpha chain 1 isoform X1 [K01542; EC 7.2.2.19]
* ATP4B (105584959): potassium-transporting ATPase subunit beta [K01543; EC 7.2.2.19]
* 105591901: potassium-transporting ATPase alpha chain 2-like isoform X1 [K01544; EC 7.2.2.19]
* GLCE (105600958): D-glucuronyl C5-epimerase [K01793; EC 5.1.3.17]
* ATP8 (26408643): ATP synthase F0 subunit 8 [K02125]
* ATP6 (26408628): ATP synthase F0 subunit 6 [K02126]
* 105576012: ATP synthase F(0) complex subunit B1, mitochondrial [K02127]
* ATP5PB (105594385): LOW QUALITY PROTEIN: ATP synthase F(0) complex subunit B1, mitochondrial [K02127]
* ATP5MC1 (105579472): ATP synthase F(0) complex subunit C1, mitochondrial [K02128]
* ATP5MC3 (105579834): ATP synthase F(0) complex subunit C3, mitochondrial [K02128]
* ATP5MC2 (105580260): ATP synthase F(0) complex subunit C2, mitochondrial isoform X1 [K02128]
* ATP5MF (105584387): ATP synthase subunit f, mitochondrial [K02130]
* 105597360: ATP synthase subunit f, mitochondrial [K02130]
* 105586569: LOW QUALITY PROTEIN: ATP synthase-coupling factor 6, mitochondrial-like [K02131]
* ATP5F1A (105592536): ATP synthase subunit alpha, mitochondrial [K02132]
* ATP5F1B (105587286): LOW QUALITY PROTEIN: ATP synthase subunit beta, mitochondrial [K02133; EC 7.1.2.2]
* ATP5F1D (105591705): ATP synthase subunit delta, mitochondrial [K02134]
* ATP5F1E (105585312): ATP synthase subunit epsilon, mitochondrial [K02135]
* 105585296: ATP synthase subunit gamma, mitochondrial [K02136]
* ATP5F1C (105597411): LOW QUALITY PROTEIN: ATP synthase subunit gamma, mitochondrial [K02136]
* ATP5PO (105575580): ATP synthase subunit O, mitochondrial [K02137]
* 105575934: ATP synthase subunit O, mitochondrial [K02137]
* ATP5PD (105577747): ATP synthase subunit d, mitochondrial [K02138]
* ATP5MG (105582474): F-type H+-transporting ATPase subunit g [K02140]
* ATP6V1H (105592136): V-type H+-transporting ATPase subunit H [K02144]
* ATP6V1A (105596281): V-type proton ATPase catalytic subunit A isoform X1 [K02145; EC 7.1.2.2]
* ATP6V0D2 (105572891): V-type H+-transporting ATPase subunit d [K02146]
* ATP6V0D1 (105586789): V-type H+-transporting ATPase subunit d [K02146]
* ATP6V1B1 (105576550): V-type H+-transporting ATPase subunit B [K02147]
* ATP6V1B2 (105579255): V-type H+-transporting ATPase subunit B [K02147]
* ATP6V1C2 (105578631): V-type H+-transporting ATPase subunit C [K02148]
* ATP6V1C1 (105586562): V-type H+-transporting ATPase subunit C [K02148]
* ATP6V1D (105582857): V-type H+-transporting ATPase subunit D [K02149]
* ATP6V1E2 (105590594): V-type H+-transporting ATPase subunit E [K02150]
* ATP6V1E1 (105591260): V-type H+-transporting ATPase subunit E [K02150]
* ATP6V1F (105598552): V-type H+-transporting ATPase subunit F [K02151]
* ATP6V1G2 (105573460): V-type H+-transporting ATPase subunit G [K02152]
* ATP6V1G3 (105575050): V-type H+-transporting ATPase subunit G [K02152]
* ATP6V1G1 (105600628): V-type H+-transporting ATPase subunit G [K02152]
* ATP6V0E1 (105581664): V-type H+-transporting ATPase subunit e [K02153]
* ATP6V0E2 (105584713): V-type H+-transporting ATPase subunit e [K02153]
* TCIRG1 (105577331): V-type H+-transporting ATPase subunit a [K02154]
* ATP6V0A1 (105579725): V-type H+-transporting ATPase subunit a [K02154]
* ATP6V0A4 (105589648): V-type H+-transporting ATPase subunit a [K02154]
* ATP6V0A2 (105591013): V-type H+-transporting ATPase subunit a [K02154]
* ATP6V0C (105573312): V-type H+-transporting ATPase 16kDa proteolipid subunit [K02155]
* 105584484: V-type H+-transporting ATPase 16kDa proteolipid subunit [K02155]
* 105591640: V-type H+-transporting ATPase 16kDa proteolipid subunit [K02155]
* COX1 (26408656): cytochrome c oxidase subunit I [K02256; EC 7.1.1.9]
* 105583274: cytochrome c oxidase assembly protein subunit 11 [K02258]
* 105589828: cytochrome c oxidase assembly protein subunit 17 [K02260]
* COX2 (26408635): cytochrome c oxidase subunit II [K02261]
* COX3 (26408629): cytochrome c oxidase subunit III [K02262]
* 105574517: cytochrome c oxidase subunit 4 isoform 1, mitochondrial [K02263]
* 105582233: cytochrome c oxidase subunit 4 isoform 2, mitochondrial isoform X1 [K02263]
* 105582641: cytochrome c oxidase subunit 4 isoform 1, mitochondrial-like [K02263]
* 105594544: LOW QUALITY PROTEIN: cytochrome c oxidase subunit 4 isoform 1, mitochondrial [K02263]
* 105600051: cytochrome c oxidase subunit 5A, mitochondrial [K02264]
* 105583702: cytochrome c oxidase subunit 5B, mitochondrial [K02265]
* 105589874: cytochrome c oxidase subunit 5B, mitochondrial [K02265]
* 105590937: cytochrome c oxidase subunit 6A1, mitochondrial [K02266]
* 105599616: cytochrome c oxidase subunit 6A2, mitochondrial [K02266]
* 105578181: cytochrome c oxidase subunit 6B1 [K02267]
* 105582753: cytochrome c oxidase subunit 6B2 [K02267]
* 105586528: cytochrome c oxidase subunit 6C [K02268]
* 105578217: cytochrome c oxidase subunit 7A1, mitochondrial isoform X1 [K02270]
* 105588042: cytochrome c oxidase subunit 7A2, mitochondrial isoform X1 [K02270]
* COX7A2L (105597100): cytochrome c oxidase subunit 7A-related protein, mitochondrial [K02270]
* 105596112: cytochrome c oxidase subunit 7B2, mitochondrial [K02271]
* 105596144: cytochrome c oxidase subunit 7B, mitochondrial [K02271]
* 105574720: cytochrome c oxidase subunit 7C, mitochondrial [K02272]
* 105577509: cytochrome c oxidase subunit 8A, mitochondrial [K02273]
* 105596604: cytochrome c oxidase subunit 8C, mitochondrial [K02273]
* FUOM (105598984): fucose mutarotase isoform X1 [K02431; EC 5.1.3.29]
* GNPDA2 (105571337): glucosamine-6-phosphate isomerase 2 isoform X1 [K02564; EC 3.5.99.6]
* GNPDA1 (105599940): glucosamine-6-phosphate isomerase 1 isoform X1 [K02564; EC 3.5.99.6]
* NDST1 (105589887): bifunctional heparan sulfate N-deacetylase/N-sulfotransferase 1 isoform X1 [K02576; EC 3.5.1.-, 2.8.2.8]
* NDST2 (105597341): bifunctional heparan sulfate N-deacetylase/N-sulfotransferase 2 isoform X1 [K02577; EC 3.5.1.-, 2.8.2.8]
* NDST3 (105571481): bifunctional heparan sulfate N-deacetylase/N-sulfotransferase 3 isoform X1 [K02578; EC 3.5.1.-, 2.8.2.8]
* NDST4 (105571471): bifunctional heparan sulfate N-deacetylase/N-sulfotransferase 4 isoform X1 [K02579; EC 3.5.1.-, 2.8.2.8]
* SLC33A1 (105597887): MFS transporter, PAT family, solute carrier family 33 (acetyl-CoA transportor), member 1 [K03372; EC 2.3.1.-]
* ATP6V0B (105594624): V-type H+-transporting ATPase 21kDa proteolipid subunit [K03661]
* ATP6AP1 (105579735): V-type H+-transporting ATPase S1 subunit [K03662]
* ST3GAL6 (105583543): LOW QUALITY PROTEIN: type 2 lactosamine alpha-2,3-sialyltransferase [K03792; EC 2.4.3.6]
* NDUFS4 (105598089): NADH dehydrogenase [ubiquinone] iron-sulfur protein 4, mitochondrial isoform X1 [K03937]
* NDUFS5 (105594723): NADH dehydrogenase [ubiquinone] iron-sulfur protein 5 isoform X1 [K03938]
* NDUFS6 (105585999): NADH dehydrogenase [ubiquinone] iron-sulfur protein 6, mitochondrial [K03939]
* NDUFV3 (105575491): NADH dehydrogenase [ubiquinone] flavoprotein 3, mitochondrial isoform X1 [K03944]
* 105599368: NADH dehydrogenase [ubiquinone] 1 alpha subcomplex subunit 2 [K03946]
* NDUFA2 (105599894): NADH dehydrogenase [ubiquinone] 1 alpha subcomplex subunit 2 [K03946]
* 105576651: NADH dehydrogenase [ubiquinone] 1 alpha subcomplex subunit 3 [K03947]
* NDUFA3 (105595659): NADH dehydrogenase [ubiquinone] 1 alpha subcomplex subunit 3 isoform X1 [K03947]
* COXFA4L2 (105587266): NADH dehydrogenase [ubiquinone] 1 alpha subcomplex subunit 4-like 2 [K03948]
* COXFA4 (105589594): cytochrome c oxidase subunit NDUFA4 [K03948]
* 105583580: NADH dehydrogenase [ubiquinone] 1 alpha subcomplex subunit 5-like isoform X1 [K03949]
* 105598134: NADH dehydrogenase [ubiquinone] 1 alpha subcomplex subunit 5-like isoform X1 [K03949]
* NDUFA5 (105598509): NADH dehydrogenase [ubiquinone] 1 alpha subcomplex subunit 5 [K03949]
* NDUFA6 (105572148): NADH dehydrogenase [ubiquinone] 1 alpha subcomplex subunit 6 [K03950]
* NDUFA7 (105593821): NADH dehydrogenase [ubiquinone] 1 alpha subcomplex subunit 7 [K03951]
* NDUFA8 (105600033): NADH dehydrogenase [ubiquinone] 1 alpha subcomplex subunit 8 isoform X1 [K03952]
* NDUFA9 (105582997): NADH dehydrogenase [ubiquinone] 1 alpha subcomplex subunit 9, mitochondrial isoform X1 [K03953]
* NDUFA10 (105577713): NADH dehydrogenase [ubiquinone] 1 alpha subcomplex subunit 10, mitochondrial isoform X1 [K03954]
* 105581958: acyl carrier protein, mitochondrial [K03955]
* 105584063: acyl carrier protein, mitochondrial-like [K03955]
* NDUFAB1 (105586149): acyl carrier protein, mitochondrial [K03955]
* NDUFA11 (105591845): NADH dehydrogenase [ubiquinone] 1 alpha subcomplex subunit 11 isoform X1 [K03956]
* NDUFB1 (105596585): LOW QUALITY PROTEIN: NADH dehydrogenase [ubiquinone] 1 beta subcomplex subunit 1 [K03957]
* NDUFB2 (105589670): NADH dehydrogenase [ubiquinone] 1 beta subcomplex subunit 2, mitochondrial isoform X1 [K03958]
* NDUFB3 (105580028): NADH dehydrogenase [ubiquinone] 1 beta subcomplex subunit 3 isoform X1 [K03959]
* 105586631: NADH dehydrogenase [ubiquinone] 1 beta subcomplex subunit 3-like [K03959]
* NDUFB4 (105589747): NADH dehydrogenase [ubiquinone] 1 beta subcomplex subunit 4 [K03960]
* NDUFB5 (105597722): NADH dehydrogenase [ubiquinone] 1 beta subcomplex subunit 5, mitochondrial isoform X1 [K03961]
* NDUFB6 (105590093): NADH dehydrogenase [ubiquinone] 1 beta subcomplex subunit 6 [K03962]
* NDUFB7 (105601592): NADH dehydrogenase [ubiquinone] 1 beta subcomplex subunit 7 [K03963]
* NDUFB8 (105581934): NADH dehydrogenase [ubiquinone] 1 beta subcomplex subunit 8, mitochondrial [K03964]
* NDUFB9 (105598708): NADH dehydrogenase [ubiquinone] 1 beta subcomplex subunit 9 [K03965]
* NDUFB10 (105573646): NADH dehydrogenase [ubiquinone] 1 beta subcomplex subunit 10 [K03966]
* NDUFC1 (105580800): NADH dehydrogenase [ubiquinone] 1 subunit C1, mitochondrial [K03967]
* NDUFC2 (105578690): NADH dehydrogenase [ubiquinone] 1 subunit C2 [K03968]
* GPAA1 (105581232): GPI-anchor transamidase subunit GAA1 [K05289]
* PIGK (105595837): GPI-anchor transamidase subunit K [K05290]
* PIGS (105591524): GPI-anchor transamidase subunit S [K05291]
* PIGT (105588473): GPI-anchor transamidase subunit T [K05292]
* PIGU (105582297): GPI-anchor transamidase subunit U [K05293]
* 105571593: cytochrome c [K08738]
* 105588083: cytochrome c [K08738]
* 105589984: cytochrome c [K08738]
* 105590205: cytochrome c [K08738]
* 105595720: cytochrome c [K08738]
* 105597193: cytochrome c [K08738]
* B4GALNT3 (105582943): beta-1,4-N-acetylgalactosaminyltransferase 3 isoform X1 [K09656; EC 2.4.1.244]
* B4GALNT4 (105577189): N-acetyl-beta-glucosaminyl-glycoprotein 4-beta-N-acetylgalactosaminyltransferase 1 isoform X1 [K09657; EC 2.4.1.244]
* CHST8 (105578131): carbohydrate 4-sulfotransferase 8 [K09672; EC 2.8.2.-]
* CHST9 (105592628): carbohydrate 4-sulfotransferase 9 [K09673; EC 2.8.2.-]
* CHST10 (105583670): carbohydrate 3-sulfotransferase 10 [K09674; EC 2.8.2.-]
* B3GAT2 (105589182): galactosylgalactosylxylosylprotein 3-beta-glucuronosyltransferase 2 isoform X1 [K10157; EC 2.4.1.135]
* FADS1 (105577579): fatty acid desaturase 1 [K10224; EC 1.14.19.44]
* NDUFB11 (105590516): NADH dehydrogenase [ubiquinone] 1 beta subcomplex subunit 11, mitochondrial [K11351]
* NDUFA12 (105573373): NADH dehydrogenase [ubiquinone] 1 alpha subcomplex subunit 12 [K11352]
* NDUFA13 (105601736): NADH dehydrogenase [ubiquinone] 1 alpha subcomplex subunit 13 [K11353]
* PDHX (105586796): dihydrolipoamide dehydrogenase-binding protein of pyruvate dehydrogenase complex [K13997]
* PFKFB1 (105598642): 6-phosphofructo-2-kinase/fructose-2, 6-bisphosphatase 1 isoform X1 [K19028; EC 2.7.1.105, 3.1.3.46]
* PFKFB2 (105576814): 6-phosphofructo-2-kinase/fructose-2, 6-bisphosphatase 2 isoform X1 [K19029; EC 2.7.1.105, 3.1.3.46]
* PFKFB4 (105573658): 6-phosphofructo-2-kinase/fructose-2, 6-bisphosphatase 4 isoform X1 [K19030; EC 2.7.1.105, 3.1.3.46]

## Modules complete in this genome
* Steroid hormone biosynthesis, cholesterol => pregnenolone => progesterone (M00107)
* C21-Steroid hormone biosynthesis, progesterone => corticosterone/aldosterone (M00108)
* C21-Steroid hormone biosynthesis, progesterone => cortisol/cortisone (M00109)
* C19/C18-Steroid hormone biosynthesis, pregnenolone => androstenedione => estrone (M00110)
* Serine biosynthesis, glycerate-3P => serine (M00020)
* GABA (gamma-Aminobutyrate) shunt (M00027)
* Thyroid hormone biosynthesis, tyrosine => triiodothyronine/thyroxine (M00043)
* C10-C20 isoprenoid biosynthesis, non-plant eukaryotes (M00367)
* Urea cycle (M00029)
* Methionine degradation (M00035)
* Ubiquinone biosynthesis, eukaryotes, 4-hydroxybenzoate + polyprenyl-PP => ubiquinone (M00128)
* Pyrimidine degradation, uracil => beta-alanine, thymine => 3-aminoisobutanoate (M00046)
* De novo purine biosynthesis, PRPP + glutamine => IMP (M00048)
* Adenine ribonucleotide biosynthesis, IMP => ADP,ATP (M00049)
* Guanine ribonucleotide biosynthesis, IMP => GDP,GTP (M00050)
* Pyrimidine ribonucleotide biosynthesis, UMP => UDP/UTP,CDP/CTP (M00052)
* Inositol phosphate metabolism, PI=> PIP2 => Ins(1,4,5)P3 => Ins(1,3,4,5)P4 (M00130)
* Inositol phosphate metabolism, Ins(1,3,4,5)P4 => Ins(1,3,4)P3 => myo-inositol (M00131)
* Inositol phosphate metabolism, Ins(1,3,4)P3 => phytate (M00132)
* Polyamine biosynthesis, arginine => ornithine => putrescine (M00134)
* Lysine degradation, lysine => saccharopine => acetoacetyl-CoA (M00032)
* Deoxyribonucleotide biosynthesis, ADP/GDP/CDP/UDP => dATP/dGTP/dCTP/dUTP (M00053)
* Methionine salvage pathway (M00034)
* Leucine degradation, leucine => acetoacetate + acetyl-CoA (M00036)
* beta-Oxidation, acyl-CoA synthesis (M00086)
* GABA biosynthesis, eukaryotes, putrescine => GABA (M00135)
* GPI-anchor biosynthesis, core oligosaccharide (M00065)
* Lactosylceramide biosynthesis (M00066)
* C1-unit interconversion, eukaryotes (M00141)
* NADH:ubiquinone oxidoreductase, mitochondria (M00142)
* N-glycan precursor biosynthesis (M00055)
* O-glycan biosynthesis, mucin type core (M00056)
* Glycosaminoglycan biosynthesis, linkage tetrasaccharide (M00057)
* Glycosaminoglycan biosynthesis, chondroitin sulfate backbone (M00058)
* Glycosaminoglycan biosynthesis, heparan sulfate backbone (M00059)
* Cysteine biosynthesis, homocysteine + serine => cysteine (M00338)
* Melatonin biosynthesis, animals, tryptophan => serotonin => melatonin (M00037)
* Tryptophan metabolism, tryptophan => kynurenine => 2-aminomuconate (M00038)
* Catecholamine biosynthesis, tyrosine => dopamine => noradrenaline => adrenaline (M00042)
* Tyrosine degradation, tyrosine => homogentisate (M00044)
* Histidine degradation, histidine => N-formiminoglutamate => glutamate (M00045)
* Creatine pathway (M00047)
* NADH dehydrogenase (ubiquinone) Fe-S protein/flavoprotein complex, mitochondria (M00143)
* NADH dehydrogenase (ubiquinone) 1 beta subcomplex (M00147)
* Succinate dehydrogenase (ubiquinone) (M00148)
* Citrate cycle, first carbon oxidation, oxaloacetate => 2-oxoglutarate (M00010)
* Citrate cycle, second carbon oxidation, 2-oxoglutarate => oxaloacetate (M00011)
* Glycolysis, core module involving three-carbon compounds (M00002)
* Gluconeogenesis, oxaloacetate => fructose-6P (M00003)
* Pentose phosphate pathway (Pentose phosphate cycle) (M00004)
* PRPP biosynthesis, ribose-5P => PRPP (M00005)
* Pentose phosphate pathway, oxidative phase, glucose-6P => ribulose-5P (M00006)
* Glycolysis (Embden-Meyerhof pathway), glucose => pyruvate (M00001)
* Glutathione biosynthesis, glutamate => glutathione (M00118)
* Fatty acid elongation in endoplasmic reticulum (M00415)
* Pentose phosphate pathway, non-oxidative phase, fructose-6P => ribose-5P (M00007)
* Citrate cycle (TCA cycle, Krebs cycle) (M00009)
* Cholecalciferol biosynthesis (M00103)
* Bile acid biosynthesis, cholesterol => cholate/chenodeoxycholate (M00104)
* Conjugated bile acid biosynthesis, cholate => taurocholate/glycocholate (M00106)
* Glucuronate pathway (uronate pathway) (M00014)
* Proline biosynthesis, glutamate => proline (M00015)
* Coenzyme A biosynthesis, pantothenate => CoA (M00120)
* C5 isoprenoid biosynthesis, mevalonate pathway (M00095)
* Acylglycerol degradation (M00098)
* Sphingosine biosynthesis (M00099)
* Sphingosine degradation (M00100)
* Cholesterol biosynthesis, FPP => cholesterol (M00101)
* Propanoyl-CoA metabolism, propanoyl-CoA => succinyl-CoA (M00741)
* Cytochrome bc1 complex respiratory unit (M00151)
* Cytochrome c oxidase (M00154)
* UDP-Glc biosynthesis, Glc => UDP-Glc (M00549)
* Betaine biosynthesis, choline => betaine (M00555)
* Glycine cleavage system (M00621)
* Sulfoglycolipids biosynthesis, ceramide/1-alkyl-2-acylglycerol => sulfatide/seminolipid (M00067)
* Glycosphingolipid biosynthesis, globo-series, LacCer => Gb4Cer (M00068)
* Glycosphingolipid biosynthesis, ganglio series, LacCer => GT3 (M00069)
* Glycosphingolipid biosynthesis, lacto-series, LacCer => Lc4Cer (M00070)
* Glycosphingolipid biosynthesis, neolacto-series, LacCer => nLc4Cer (M00071)
* N-glycosylation by oligosaccharyltransferase (M00072)
* N-glycan precursor trimming (M00073)
* N-glycan biosynthesis, complex type (M00075)
* Dermatan sulfate degradation (M00076)
* Chondroitin sulfate degradation (M00077)
* V-type ATPase, eukaryotes (M00160)
* Heparan sulfate degradation (M00078)
* Keratan sulfate degradation (M00079)
* Fatty acid biosynthesis, initiation (M00082)
* Fatty acid biosynthesis, elongation (M00083)
* Pyruvate oxidation, pyruvate => acetyl-CoA (M00307)
* Fatty acid elongation in mitochondria (M00085)
* beta-Oxidation (M00087)
* Triacylglycerol biosynthesis (M00089)
* Phosphatidylcholine (PC) biosynthesis, choline => PC (M00090)
* Phosphatidylcholine (PC) biosynthesis, PE => PC (M00091)
* Phosphatidylethanolamine (PE) biosynthesis, ethanolamine => PE (M00092)
* Ceramide biosynthesis (M00094)
* beta-Oxidation, peroxisome, VLCFA (M00861)
* Fatty acid biosynthesis in mitochondria, animals (M00873)
* Heme biosynthesis, animals and fungi, glycine => heme (M00868)
* Tetrahydrobiopterin biosynthesis, GTP => BH4 (M00842)
* Arginine biosynthesis, ornithine => arginine (M00844)
* Glycogen degradation, glycogen => glucose-6P (M00855)
* Glycogen biosynthesis, glucose-1P => glycogen/starch (M00854)
* Lipoic acid biosynthesis, eukaryotes, octanoyl-ACP => dihydrolipoyl-H (M00882)
* Lipoic acid biosynthesis, animals and bacteria, octanoyl-ACP => dihydrolipoyl-H => dihydrolipoyl-E2 (M00883)
* Molybdenum cofactor biosynthesis, GTP => molybdenum cofactor (M00880)
* UDP-GlcNAc biosynthesis, eukaryotes, Fru-6P => UDP-GlcNAc (M00892)
* O-glycan biosynthesis, mannose type (core M3) (M00872)
* beta-Oxidation, peroxisome, tri/dihydroxycholestanoyl-CoA => choloyl/chenodeoxycholoyl-CoA (M00862)
* Pyrimidine deoxyribonucleotide biosynthesis, UDP => dTTP (M00938)
* Proline degradation, proline => glutamate (M00970)
* Proline metabolism (M00972)
* Guanine ribonucleotide degradation, GMP => Urate (M00959)
* Betaine metabolism, animals, betaine => glycine (M00974)
* Adenine ribonucleotide degradation, AMP => Urate (M00958)
* NAD biosynthesis, tryptophan => quinolinate => NAD (M00912)
* GDP-L-Fuc biosynthesis, GDP-Man => GDP-L-Fuc (M01016)
* C19-Steroid hormone biosynthesis (androgen backdoor pathway), pregnenolone => androsterone => dihydrotestosterone (M00977)
* GPI-anchor remodeling (M00983)
* UDP-GlcNAc biosynthesis, GlcNAc => UDP-GlcNAc (M01003)
* GDP-Man biosynthesis, Man => GDP-Man (M01015)
* GDP-L-Fuc biosynthesis, L-Fuc => GDP-L-Fuc (M01001)
* GDP-Man biosynthesis, Fru-6P => GDP-Man (M01000)
* C19-Steroid hormone biosynthesis, pregnenolone => testosterone => dihydrotestosterone (M00976)
